Methylglyoxal Metabolism in an organism or community that the file does not name
Subsystem of C_aerofaciens (behzadk/ParaGEM), a genome-scale metabolic model of an organism or community that the file does not name. It holds 5 reactions and 4 genes.
The model file names no subsystems; reactions are grouped by the subsystem or pathway that their identifiers have in BiGG, VMH, KEGG or MetaCyc, so a group may be only a fragment of its pathway.

- H2O + (R)-S-Lactoylglutathione -> Reduced glutathione + H+ + D-Lactate in the cytosol. Hydroxyacylglutathione hydrolase (EC 3.1.2.6), encoded by EBA39979_1.
- Dihydroxyacetone phosphate -> Methylglyoxal + Phosphate in the cytosol. Methylglyoxal synthase (EC 4.2.3.3), spontaneous (no gene).
- H+ + Methylglyoxal + NADPH -> Acetol + NADP+ in the cytosol. Aldose reductase (methylglyoxal) (EC 1.1.1.-), encoded by EBA40787_1.
- H+ + Methylglyoxal + NADH -> D-Lactaldehyde + NAD+ in the cytosol. D-Lactaldehyde:NAD+ 1-oxidoreductase (EC 1.1.1.79), encoded by EBA40205_1.
- H+ + D-Lactaldehyde + NADH <-> (R)-Propane-1,2-diol + NAD+ in the cytosol. Lacaldehyde reductase (R-propane-1,2-diol forming) (EC 1.1.1.77), encoded by EBA39491_1.